AGORA 1.03 Bacteroides sp. 3_1_33FAA: Glyoxylate and dicarboxylate metabolism
Organism: Bacteroides sp. 3_1_33FAA
8 reactions and 7 genes.

- glycolaldehyde + H2O + NAD+ <-> glycolate + 2 H+ + NADH in the cytosol. Glycolaldehyde dehydrogenase, encoded by 457391.3.peg.3453.
- glycolate + NAD+ <-> glyoxylate + H+ + NADH in the cytosol. Glycolate dehydrogenase (NAD), no gene assigned.
- 2 glyoxylate + H+ -> 2-Hydroxy-3-oxopropanoate + CO2 in the cytosol. glyoxalate carboligase (EC 4.1.1.47), no gene assigned.
- 2-Hydroxy-3-oxopropanoate + H+ + NADH <-> D-glycerate + NAD+ in the cytosol. tartronate semialdehyde reductase (EC 1.1.1, 1.1.1.60), no gene assigned.
- glyoxylate + H+ + NADH -> glycolate + NAD+ in the cytosol. Glycolate dehydrogenase (NAD) (EC 1.1.1.26, 1.1.1.29, 1.1.1.79), encoded by 457391.3.peg.1175.
- glyoxylate + H+ + NADPH -> glycolate + NADP+ in the cytosol. Glycolate Dehydrogenase (NADP) (EC 1.1.1.79), encoded by 457391.3.peg.1175.
- H+ + (S)-lactaldehyde + NADH <-> (S)-propane-1,2-diol + NAD+ in the cytosol. lacaldehyde reductase (S-propane-1,2-diol forming) (EC 1.1.1.77), encoded by 457391.3.peg.1808.
- 2-phosphonatoglycolate(3-) + H2O -> glycolate + phosphate in the cytosol. Phosphoglycolate Phosphatase (EC 3.1.3.18), encoded by 457391.3.peg.1596 or 457391.3.peg.3783 or 457391.3.peg.4035 or 457391.3.peg.4431.

Genes: 457391.3.peg.3453, 457391.3.peg.1175, 457391.3.peg.1808, 457391.3.peg.1596, 457391.3.peg.3783, 457391.3.peg.4035, 457391.3.peg.4431